SRR9206479.asm1 (Gibbons-Lab/2021_microbiome_course_data): Pyrimidine catabolism
Organism: an organism or community that the file does not name
4 reactions and 2 genes.
The model file names no subsystems; reactions are grouped by the subsystem or pathway that their identifiers have in BiGG, VMH, KEGG or MetaCyc, so a group may be only a fragment of its pathway.

1. Dihydropyrimidinase (dihydrothymine), EC 3.5.2.2
   5,6-Dihydrothymine + H2O → 3-Ureidoisobutyrate + H+  (cytosol)
   Genes: k141_3_12
   Rhea 37335, 37336; MetaNetX MNXR97433

2. Beta-ureidopropionase (D-3-amino-isobutanoate forming)
   3-Ureidoisobutyrate + H2O + 2 H+ → D-3-Amino-isobutanoate + CO2 + Ammonium  (cytosol)
   MetaNetX MNXR96346

3. Dihydrouracil dehydrogenase (NADP), EC 1.3.1.2
   5,6-dihydrouracil + NADP+ ⇌ H+ + NADPH + Uracil  (cytosol)
   Genes: k141_3_8
   Rhea 18093, 18094; KEGG R00978; MetaNetX MNXR97814

4. Dihydrothymin dehydrogenase (NADP), EC 1.3.1.2
   5,6-Dihydrothymine + NADP+ ⇌ H+ + NADPH + Thymine  (cytosol)
   Genes: k141_3_8
   MetaNetX MNXR97815